Pyruvate metabolism in Gardnerella vaginalis
Subsystem of 2702.180 (emmamglass/Gardnerella_Pangenome), a genome-scale metabolic model of Gardnerella vaginalis. It holds 4 reactions and 4 genes.
The model file names no subsystems; reactions are grouped by the subsystem or pathway that their identifiers have in BiGG, VMH, KEGG or MetaCyc, so a group may be only a fragment of its pathway.
Gene identifiers with a prefix, such as ptt:VY86_02615, appear to be sequence matches in KEGG and can belong to other species.

1. Glyoxalase Ii (rxn33079_c), EC 3.1.2.6
   (R)-S-Lactoylglutathione + H2O <-> D-Lactate + GSH + H+  (cytosol)
   Genes: ptt:VY86_02615

2. NTP:pyruvate O2-phosphotransferase (rxn01667_c), EC 2.7.1.40
   NTP + Pyruvate <-> NDP + Phosphoenolpyruvate + H+  (cytosol)
   Genes: gvg:HMPREF0421_20976

3. Phosphoenolpyruvate Carboxylase (rxn32421_c), EC 4.1.1.31
   H2O + CO2 + Phosphoenolpyruvate <-> Phosphate + Oxaloacetate + H+  (cytosol)
   Genes: gvh:HMPREF9231_0029

4. Pyruvate Formate Lyase (rxn34258_c), EC 2.3.1.54
   CoA + Pyruvate <-> Acetyl-CoA + Formate  (cytosol)
   Genes: gvg:HMPREF0421_20633